SRR9219933.asm1 (Gibbons-Lab/2021_microbiome_course_data): Glycolysis / Gluconeogenesis
Organism: an organism or community that the file does not name
25 reactions and 27 genes.
The model file names no subsystems; reactions are grouped by the subsystem or pathway that their identifiers have in BiGG, VMH, KEGG or MetaCyc, so a group may be only a fragment of its pathway.

- Ethanol + NADP+ <-> Acetaldehyde + H+ + NADPH in the cytosol. Alcohol dehydrogenase (ethanol, NADP) (EC 1.1.1.1, 1.1.1.184, 1.1.1.2, 1.1.1.21, 1.1.1.71), encoded by k141_45_144 or k141_46_477 or k141_46_864. KEGG R00746; MetaNetX MNXR95726.
- D-Glycerate 2-phosphate <-> H2O + Phosphoenolpyruvate in the cytosol. Enolase (EC 4.2.1.11), encoded by k141_46_630. Rhea 10164, 10165; KEGG R00658; MetaNetX MNXR97932.
- ADP + H+ + Phosphoenolpyruvate -> ATP + Pyruvate in the cytosol. Pyruvate kinase (EC 2.7.1.40), encoded by k141_46_665. Rhea 18157, 18158; KEGG R00200; MetaNetX MNXR103371.
- L-Lactate + NAD+ <-> H+ + NADH + Pyruvate in the cytosol. L-lactate dehydrogenase (EC 1.1.1.27), encoded by k141_27_18 or k141_46_1175. Rhea 23444, 23445; KEGG R00703; MetaNetX MNXR101040.
- CoA + NAD+ + Pyruvate -> Acetyl-CoA + CO2 + NADH in the cytosol. Pyruvate dehydrogenase (EC 1.2.1.51, 1.2.4.1, 1.8.1.4, 2.3.1.12), encoded by k141_46_1011. Rhea 28042, 28043; KEGG R00209; MetaNetX MNXR102425.
- ATP + H2O + Pyruvate -> AMP + 2 H+ + Phosphoenolpyruvate + Phosphate in the cytosol. Phosphoenolpyruvate synthase (EC 2.7.9.2), encoded by k141_46_107. Rhea 11364, 11365; KEGG R00199; MetaNetX MNXR103140.
- D-Fructose 1,6-bisphosphate <-> Dihydroxyacetone phosphate + Glyceraldehyde 3-phosphate in the cytosol. Fructose-bisphosphate aldolase (EC 4.1.2.13), encoded by k141_27_59. Rhea 14729, 14730; KEGG R01068; MetaNetX MNXR99459.
- Dihydroxyacetone phosphate <-> Glyceraldehyde 3-phosphate in the cytosol. Triose-phosphate isomerase (EC 5.3.1.1), encoded by k141_46_889 or k141_46_890. Rhea 18585, 18586; KEGG R01015; MetaNetX MNXR104918.
- Glyceraldehyde 3-phosphate + NAD+ + Phosphate <-> 3-Phospho-D-glyceroyl phosphate + H+ + NADH in the cytosol. Glyceraldehyde-3-phosphate dehydrogenase (EC 1.2.1.12, 1.2.1.59), encoded by k141_46_1138. Rhea 10300, 10301; KEGG R01061; MetaNetX MNXR100040.
- 3-Phospho-D-glyceroyl phosphate + H+ + NADPH -> Glyceraldehyde 3-phosphate + NADP+ + Phosphate in the cytosol. Glyceraldehyde-3-phosphate dehydrogenase (NAD(P)+) (phosphorylating) (EC 1.2.1.13, 1.2.1.59), encoded by k141_46_1138. Rhea 10296, 10297; KEGG R01063; MetaNetX MNXR100041.
- 3-Phospho-D-glycerate + ATP <-> 3-Phospho-D-glyceroyl phosphate + ADP in the cytosol. Phosphoglycerate kinase (EC 2.7.2.3), encoded by k141_46_889. Rhea 14801, 14802; KEGG R01512; MetaNetX MNXR102538.
- D-Fructose 1,6-bisphosphate + H2O -> D-Fructose 6-phosphate + Phosphate in the cytosol. Fructose-bisphosphatase (EC 3.1.3.11), encoded by k141_46_1054. Rhea 11064, 11065; MetaNetX MNXR99465.
- Beta D glucose 6 phosphate <-> D-Fructose 6-phosphate in the cytosol. Glucose 6 phosphate isomerase (EC 5.3.1.9), encoded by k141_46_166. KEGG R03321; MetaNetX MNXR99910.
- D-Glucose 6-phosphate <-> D-Fructose 6-phosphate in the cytosol. Glucose-6-phosphate isomerase (EC 5.3.1.9), encoded by k141_46_166. MetaNetX MNXR102535.
- Alpha-D-glucose 6 phosphate <-> D-Fructose 6-phosphate in the cytosol. Glucose-6-phosphateisomerase,glycosome, encoded by k141_46_166.
- D-Glucose 1-phosphate + H2O -> D-Glucose + Phosphate in the cytosol. Glucose-1-phosphatase (EC 3.1.3.10), encoded by k141_46_1054 or k141_46_778 or k141_46_979. Rhea 19933, 19934; KEGG R00304; MetaNetX MNXR99844.
- ATP + D-Glucose -> ADP + D-Glucose 6-phosphate + H+ in the cytosol. Hexokinase (D-glucose:ATP) (EC 2.7.1.1, 2.7.1.2), encoded by k141_45_3 or k141_45_7 or k141_46_1024 or k141_46_1153. Rhea 17825, 17826; KEGG R00299; MetaNetX MNXR100612.
- D-Glucose 6-phosphate + H2O -> D-Glucose + Phosphate in the cytosol. Glucose-6-phosphate phosphatase (EC 3.1.3.58, 3.1.3.9), encoded by k141_46_1024 or k141_46_979. Rhea 16689, 16690; KEGG R00303; MetaNetX MNXR99912.
- D-Glucose 1-phosphate + H2O -> D-Glucose + Phosphate in the periplasm. Glucose-1-phosphatase (EC 3.1.3.10), encoded by k141_24_21. Rhea 19933, 19934; KEGG R00304; MetaNetX MNXR99844.
- Dihydrolipolprotein H2S2X + NAD+ -> H+ + Lipoylprotein S2X + NADH in the cytosol. Glycine-cleavage complex (EC 1.8.1.4), encoded by k141_45_216 or k141_46_1011. KEGG R03815; MetaNetX MNXR100069.
- ATP + D-Glucose 1-phosphate + H+ -> ADPglucose + Diphosphate in the cytosol. Glucose-1-phosphate adenylyltransferase (EC 2.7.7.27), encoded by k141_46_713. Rhea 12120, 12121; KEGG R00948; MetaNetX MNXR100243.
- ATP + Alpha D-glucose -> ADP + Alpha-D-glucose 6 phosphate + H+ in the cytosol. Glucokinase/hexokinase (glc-A), encoded by k141_45_3.
- D-Glycerate 2-phosphate <-> 3-Phospho-D-glycerate in the cytosol. Phosphoglycerate mutase (EC 5.4.2.1, 5.4.2.11, 5.4.2.12), encoded by k141_46_334. Rhea 15901, 15902; KEGG R01518; MetaNetX MNXR102547.
- Glycogen C6H10O5 -> Branching glycogen in the cytosol. 1,4-alpha-glucan branching enzyme (glycogen -> bglycogen) (EC 2.4.1.18), encoded by k141_46_653. MetaNetX MNXR100155.
- Branching glycogen -> Glycogen C6H10O5 in the cytosol. Glycogen debranching enzyme (bglycogen -> glycogen) (EC 2.4.1.18), encoded by k141_46_672. MetaNetX MNXR100155.